Phenylalanine, tyrosine and tryptophan biosynthesis in an organism or community that the file does not name
Subsystem of Mergem of new_model translated to metanetx (mergem v1.1.0) (natJimenez/eukaryo_methods), a genome-scale metabolic model of an organism or community that the file does not name. It holds 6 reactions and 6 genes.
The model file names no subsystems; reactions are grouped by the subsystem or pathway that their identifiers have in BiGG, VMH, KEGG or MetaCyc, so a group may be only a fragment of its pathway.

reaction | equation | compartment | EC | gene rule | PMID
MNXR147400: Prephenate-Asp-Transamine-Rxn.D | Pretyrosine + Oxaloacetate <-> L-Aspartate + Prephenate | cytosol | - | pud:G9Q38_09985 or odi:ODI_R1882 | -
MNXR126086: Prephenate Dehydratase | H+ + Prephenate -> H2O + Co2 + Phenylpyruvate | cytosol | - | saf:SULAZ_0479 or ful:C4N20_13790 | -
MNXR104378: Shikimate 5-Dehydrogenase | Shikimate + Nadp <-> 3-Dehydroshikimate + Nadph + H+ | cytosol | - | tig:THII_0952 | -
MNXR95958: L-Arogenate Hydro-Lyase (Decarboxylating) | H+ + Pretyrosine -> H2O + Co2 + L-Phenylalanine | cytosol | - | saf:SULAZ_0479 or ful:C4N20_13790 | -
MNXR153200: Chorismate Mutase | Chorismate -> Prephenate | cytosol | - | saf:SULAZ_0479 | -
MNXR190678: Prtrans-Rxn.E | Anthranilate + Prpp -> N-5-Phosphoribosyl-Anthranilate + Ppi + H+ | cytosol | - | daa:AKL17_1428 | -

Genes: pud:G9Q38_09985, odi:ODI_R1882, tig:THII_0952, saf:SULAZ_0479, ful:C4N20_13790, daa:AKL17_1428